1118054.3 (emmamglass/ProbioticsAndWomensHealth): Nitrotoluene degradation
Organism: Brevibacillus massiliensis
4 reactions and 3 genes.
The model file names no subsystems; reactions are grouped by the subsystem or pathway that their identifiers have in BiGG, VMH, KEGG or MetaCyc, so a group may be only a fragment of its pathway.
Identifiers like mpl:Mpal_1679 are KEGG genes, often of other species, which seem to stand in for this genome's matching genes.

1. rxn07804 (rxn07804_c), EC 1.-.-.-
   Trinitrotoluene + 2 NADPH + 2 H+ <-> 4-Hydroxylamino-2,6-dinitrotoluene + H2O + 2 NADP  (cytosol)
   Genes: mpl:Mpal_1679

2. rxn07807 (rxn07807_c), EC 1.-.-.-
   2 NADH + 2 H+ + Trinitrotoluene <-> H2O + 2 NAD + 4-Hydroxylamino-2,6-dinitrotoluene  (cytosol)
   Genes: mpl:Mpal_1679

3. rxn07832 (rxn07832_c), EC 1.-.-.-
   2 NADH + 2 H+ + Trinitrotoluene <-> 2-Hydroxylamino-4,6-dinitrotoluene + H2O + 2 NAD  (cytosol)
   Genes: mpl:Mpal_1679

4. acetyl-CoA:2,4-diamino-6-nitrotoluene N-acetyltransferase (rxn07826_c), EC 2.3.1.5
   2,4-Diamino-6-nitrotoluene + Acetyl-CoA -> 4-Acetamido-2-amino-6-nitrotoluene + CoA  (cytosol)
   Genes: pbj:VN24_21995 or mhib:MHIB_33190

Genes: mpl:Mpal_1679, pbj:VN24_21995, mhib:MHIB_33190